blankName (SysBioChalmers/Yarrowia_Multifactor): Valine, leucine and isoleucine degradation
Organism: Yarrowia lipolytica CLIB122
6 reactions and 6 genes.

- NAD [mitochondrion] + CoA [mitochondrion] + 4-methyl-2-oxopentanoate [mitochondrion] + 0.826397 prot_standard [cytoplasm] -> 3-methylbutanoyl-CoA [mitochondrion] + NADH [mitochondrion] + CO2 [mitochondrion]. 4-methyl-2-oxopentanoate dehydrogenase, no gene assigned.
- 3-methylbutanoyl-CoA [mitochondrion] + FAD [mitochondrion] + 0.393288 prot_Q6C2U7 [cytoplasm] + 0.451557 prot_Q6C806 [cytoplasm] + 0.483988 prot_Q6C8C6 [cytoplasm] + 0.474633 prot_Q6C9S7 [cytoplasm] -> 3-methylcrotonyl-CoA [mitochondrion] + FADH2 [mitochondrion]. 3-methylbutanoyl-CoA dehydrogenase;, encoded by YALI0D08690g and YALI0F05038g and YALI0D20768g and YALI0D23815g.
- 3-methylcrotonyl-CoA + bicarbonate + ATP -> 3-methylglutaconyl-CoA + ADP + phosphate in the mitochondrion. 3-methylcrotonyl-CoA carboxylase, encoded by YALI0D12573g.
- 3-methylglutaconyl-CoA [mitochondrion] + H2O [mitochondrion] + 1.29724 prot_Q6CEM0 [cytoplasm] -> 3-hydroxy-3-methylglutaryl-CoA [mitochondrion]. 3-methylglutaconyl-CoA dehydratase, encoded by YALI0B14619g.
- NAD [mitochondrion] + 3-methyl-2-oxobutanoate [mitochondrion] + CoA [mitochondrion] + 0.223362 prot_Q6C2U7 [cytoplasm] + 0.256455 prot_Q6C806 [cytoplasm] + 0.274874 prot_Q6C8C6 [cytoplasm] + 0.269561 prot_Q6C9S7 [cytoplasm] -> 2-methylpropanoyl-CoA [mitochondrion] + NADH [mitochondrion] + CO2 [mitochondrion]. 3-methyl-2-oxopentanoate dehydrogenase, encoded by YALI0D08690g and YALI0F05038g and YALI0D20768g and YALI0D23815g.
- NAD [mitochondrion] + (S)-3-methyl-2-oxopentanoate [mitochondrion] + CoA [mitochondrion] + 0.232919 prot_Q6C2U7 [cytoplasm] + 0.267428 prot_Q6C806 [cytoplasm] + 0.286635 prot_Q6C8C6 [cytoplasm] + 0.281095 prot_Q6C9S7 [cytoplasm] -> (S)-2-methylbutanoyl-CoA [mitochondrion] + NADH [mitochondrion] + CO2 [mitochondrion]. (S)3-methyl-2-oxopentanoate dehydrogenase, encoded by YALI0D08690g and YALI0F05038g and YALI0D20768g and YALI0D23815g.

Genes: YALI0D08690g, YALI0F05038g, YALI0D20768g, YALI0D23815g, YALI0D12573g, YALI0B14619g